Glutathione metabolism in Staphylococcus aureus subsp. aureus str. Newman
Subsystem of 426430.24 (emmamglass/PATHGENN), a genome-scale metabolic model of Staphylococcus aureus subsp. aureus str. Newman. It holds 8 reactions and 6 genes.
The model file names no subsystems; reactions are grouped by the subsystem or pathway that their identifiers have in BiGG, VMH, KEGG or MetaCyc, so a group may be only a fragment of its pathway.
Identifiers like sae:NWMN_0147 are KEGG genes, often of other species, which seem to stand in for this genome's matching genes.

1. (5-Glutamyl)-peptide:amino-acid 5-glutamyltransferase, EC 2.3.2.2
   R-S-Glutathione + H2O ⇌ R-S-Cysteinylglycine + L-Glutamate  (cytosol)
   Genes: sae:NWMN_0147

2. Glutathione Gamma-Glutamylaminopeptidase, EC 2.3.2.2, 3.4.19.13
   H2O + GSH ⇌ L-Glutamate + Cys-Gly  (cytosol)
   Genes: sae:NWMN_0147

3. L-cysteinylglycine dipeptidase, EC 3.4.11.1, 3.4.11.2, 3.4.11.23
   Cys-Gly + H2O ⇌ L-Cysteine + Glycine  (cytosol)
   Genes: sam:MW0824

4. Cytosol Aminopeptidase, EC 3.4.11.1, 3.4.11.2, 3.4.11.23
   R-S-Cysteinylglycine + H2O ⇌ R-S-Alanine + Glycine  (cytosol)
   Genes: sam:MW0824

5. Glutathione:L-Amino-Acid 5-Glutamyltransferase, EC 2.3.2.2
   L-Amino acid + GSH ⇌ (5-L-Glutamyl)-L-amino acid + Cys-Gly  (cytosol)
   Genes: sae:NWMN_0147

6. Isocitrate Dehydrogenase (Nadp+), EC 1.1.1.42
   NADP + Isocitrate → NADPH + CO2 + 2-Oxoglutarate  (cytosol)
   Genes: sau:SA1517

7. GLUTATHIONE PEROXIDASE 6, EC 1.11.1.9
   H2O2 + 2 GSH → 2 H2O + Oxidized glutathione  (cytosol)
   Genes: sau:SA1146 or sau:SA2414

8. Glutathione Reductase (Nadph), EC 1.6.4.2, 1.8.1.7
   NADPH + H+ + Oxidized glutathione ⇌ NADP + 2 GSH  (cytosol)
   Genes: llm:llmg_2331